Alternate Carbon and Nitrogen source, Amines and Polyamines Metabolism in an organism or community that the file does not name
Subsystem of SRR9206360.asm1 (Gibbons-Lab/2021_microbiome_course_data), a genome-scale metabolic model of an organism or community that the file does not name. It holds 8 reactions and 2 genes.
The model file names no subsystems; reactions are grouped by the subsystem or pathway that their identifiers have in BiGG, VMH, KEGG or MetaCyc, so a group may be only a fragment of its pathway.

1. CHOLINE-SULFATASE-RXN (CHOLSH), EC 3.1.6.6
   Choline sulfate + H2O => Choline + H+ + Sulfate  (cytosol)
   Genes: k141_80_230

2. Carnitine 3 dehydrogenase (CRNDH)
   L-Carnitine + Nicotinamide adenine dinucleotide => 3 dehydrocarnitine + H+ + Nicotinamide adenine dinucleotide - reduced  (cytosol)

3. 3 oxoacid CoA transferase  Succinyl CoA dehydrocarnitine (OCOAT4)
   3 dehydrocarnitine + Succinyl-CoA => 3 dehydrocarnitine coenzyme A + Succinate  (cytosol)

4. Glycine betaine CoA C acetyltransferase (GLYBACT1r)
   Coenzyme A + 3 dehydrocarnitine coenzyme A <=> Acetyl-CoA + Glycine betaine coenzyme A  (cytosol)

5. Glycine betaine CoA thioesterase (GLYBCOAT)
   Glycine betaine coenzyme A + H2O => Coenzyme A + Glycine betaine + H+  (cytosol)

6. Glycine betaine demethylase (GBDM)
   Glycine betaine + H2O + O2 => N,N-Dimethylglycine + Formaldehyde + Hydrogen peroxide  (cytosol)

7. Dimethylglycine dehydrogenase (DMGDH2)
   N,N-Dimethylglycine + H2O + Nicotinamide adenine dinucleotide <=> Formaldehyde + H+ + Nicotinamide adenine dinucleotide - reduced + Sarcosine  (cytosol)

8. Sarcosine oxidase  tetrahydrofolate dependent (SARCOX2)
   O2 + Sarcosine + 5,6,7,8-Tetrahydrofolate => Glycine + Hydrogen peroxide + 5,10-Methylenetetrahydrofolate  (cytosol)
   Genes: k141_29_4